Pathway: Sulfur cycle - Streptomyces pristinaespiralis
KEGG pathway spri01320
Organism: Streptomyces pristinaespiralis (Prokaryotes > Bacteria > Actinomycetota > Streptomyces)
Projected from a reference pathway through KEGG orthologs, so not all of it need apply to this organism.
Class: Pathway map

[Assimilatory sulfate reduction, sulfate => H2S (module M00176, complete in this genome)]
Step 1: Sulfate => Adenylyl sulfate. ATP + Sulfate <=> Diphosphate + Adenylyl sulfate (R00529, EC 2.7.7.4). Catalysed by sulfate adenylyltransferase subunit 1: SPRI_1665; sulfate adenylyltransferase subunit 2: SPRI_1664.
Step 2: Adenylyl sulfate => 3'-Phosphoadenylyl sulfate. ATP + Adenylyl sulfate <=> ADP + 3'-Phosphoadenylyl sulfate (R00509, EC 2.7.1.25). Catalysed by adenylylsulfate kinase: SPRI_1663.
Step 3: 3'-Phosphoadenylyl sulfate => Sulfite. Thioredoxin + 3'-Phosphoadenylyl sulfate <=> Thioredoxin disulfide + Sulfite + Adenosine 3',5'-bisphosphate (R02021, EC 1.8.4.8). Catalysed by phosphoadenosine phosphosulfate reductase: SPRI_1662.
Step 4: Sulfite => Hydrogen sulfide. Hydrogen sulfide + 6 Oxidized ferredoxin + 3 H2O <=> Sulfite + 6 Reduced ferredoxin + 6 H+ (R00859, EC 1.8.7.1). Catalysed by sulfite reductase (ferredoxin): SPRI_1660.

[Further reactions]
- Hydrogen sulfide => L-Cysteine. O-Acetyl-L-serine + Hydrogen sulfide <=> L-Cysteine + Acetate (R00897, EC 2.5.1.47). Catalysed by cysteine synthase: SPRI_6448.

[Modules complete in this genome]
- Assimilatory sulfate reduction, sulfate => H2S (M00176)
